Escherichia fergusonii ATCC 35469 (cgj-tang/MAMBO_MCMC_run): Vitamin B6 metabolism
Organism: Escherichia fergusonii ATCC 35469
5 reactions and 4 genes.
The model file names no subsystems; reactions are grouped by the subsystem or pathway that their identifiers have in BiGG, VMH, KEGG or MetaCyc, so a group may be only a fragment of its pathway.

1. NAD-dependent threonine 4-phosphate dehydrogenase (PHTHRDH), EC 1.1.1.262
   Nicotinamide adenine dinucleotide + O-Phospho-4-hydroxy-L-threonine ⇌ 2-Amino-3-oxo-4-phosphonooxybutyrate + proton + Nicotinamide adenine dinucleotide - reduced  (cytosol)
   Genes: g.2499.peg.3403 or g.2499.peg.3403

2. 4-hydroxythreonine-4-phosphate dehydrogenase (AMOPBHL), EC 1.1.1.262
   2-Amino-3-oxo-4-phosphonooxybutyrate + proton → 3-Amino-2-oxopropyl phosphate + carbon dioxide  (cytosol)
   Genes: g.2499.peg.3403

3. pyridoxine 5-phosphate synthase (PDX5PSYN), EC 2.6.99.2
   3-Amino-2-oxopropyl phosphate + 1-deoxy-D-xylulose 5-phosphate → 2 Water + proton + Pyridoxine 5'-phosphate + hydrogenphosphate  (cytosol)
   Genes: g.2499.peg.3875

4. pyridoxine 5'-phosphate oxidase (PDX5PO), EC 1.4.3.5
   O2 + Pyridoxine 5'-phosphate → Hydrogen peroxide + Pyridoxal 5'-phosphate  (cytosol)
   Genes: g.2499.peg.487

5. pyridoxamine 5'-phosphate oxidase (PYAM5POr), EC 1.4.3.5
   Water + O2 + Pyridoxamine 5'-phosphate → Hydrogen peroxide + Ammonium + Pyridoxal 5'-phosphate  (cytosol)
   Genes: 585054.5.peg.1358